# Biosynthesis of cofactors - Photobacterium atrarenae (part 1 of 2)
KEGG pathway pate01240
Organism: Photobacterium atrarenae (Prokaryotes > Bacteria > other Gammaproteobacteria > Photobacterium)
The steps and any description are KEGG's general ones. This genome's genes are matched to them by orthology.
Only part of this genome's gene assignments is listed here.
Class: Pathway map

Heme biosynthesis, plants and bacteria, glutamate => heme (module M00121, complete in this genome):
1) L-Glutamate => L-Glutamyl-tRNA(Glu). tRNA(Glu) + L-Glutamate + ATP <=> L-Glutamyl-tRNA(Glu) + Diphosphate + AMP (R05578, EC 6.1.1.17). Catalysed by glutamyl-tRNA synthetase: gltX (NNL38_12000).
2) L-Glutamyl-tRNA(Glu) => (S)-4-Amino-5-oxopentanoate. L-Glutamyl-tRNA(Glu) + NADPH + H+ <=> (S)-4-Amino-5-oxopentanoate + tRNA(Glu) + NADP+ (R04109, EC 1.2.1.70). Catalysed by glutamyl-tRNA reductase: hemA (NNL38_03605).
3) (S)-4-Amino-5-oxopentanoate => 5-Aminolevulinate. 5-Aminolevulinate <=> (S)-4-Amino-5-oxopentanoate (R02272, EC 5.4.3.8). Catalysed by glutamate-1-semialdehyde 2,1-aminomutase: hemL (NNL38_13515), NNL38_18360.
4) 5-Aminolevulinate => Porphobilinogen. 2 5-Aminolevulinate <=> Porphobilinogen + 2 H2O (R00036, EC 4.2.1.24). Catalysed by porphobilinogen synthase: hemB (NNL38_15620), hemB (NNL38_22860).
5) Porphobilinogen => Hydroxymethylbilane. 4 Porphobilinogen + H2O <=> Hydroxymethylbilane + 4 Ammonia (R00084, EC 2.5.1.61). Catalysed by hydroxymethylbilane synthase: hemC (NNL38_15580).
6) Hydroxymethylbilane => Uroporphyrinogen III. Hydroxymethylbilane <=> Uroporphyrinogen III + H2O (R03165, EC 4.2.1.75). Catalysed by uroporphyrinogen-III synthase: NNL38_15585.
7) Uroporphyrinogen III => Coproporphyrinogen III. Uroporphyrinogen III <=> Coproporphyrinogen III + 4 CO2 (R03197, EC 4.1.1.37). Catalysed by uroporphyrinogen decarboxylase: hemE (NNL38_15055).
8) Coproporphyrinogen III => Protoporphyrinogen IX. Coproporphyrinogen III + Oxygen <=> Protoporphyrinogen IX + 2 CO2 + 2 H2O (R03220, EC 1.3.3.3). Catalysed by coproporphyrinogen III oxidase: hemF (NNL38_15770). Alternatively: Coproporphyrinogen III + 2 S-Adenosyl-L-methionine <=> Protoporphyrinogen IX + 2 CO2 + 2 L-Methionine + 2 5'-Deoxyadenosine (R06895, EC 1.3.98.3). Catalysed by oxygen-independent coproporphyrinogen III oxidase: hemN (NNL38_15435).
9) Protoporphyrinogen IX => Protoporphyrin. Protoporphyrinogen IX + 3 Quinone <=> Protoporphyrin + 3 Hydroquinone (R09489, EC 1.3.5.3). Catalysed by menaquinone-dependent protoporphyrinogen oxidase: hemG (NNL38_00100).
10) Protoporphyrin => Heme. Protoporphyrin + Fe2+ <=> Heme + 2 H+ (R00310, EC 4.98.1.1). Catalysed by protoporphyrin/coproporphyrin ferrochelatase: hemH (NNL38_04340).

Cobalamin biosynthesis, cobyrinate a,c-diamide => cobalamin (module M00122, complete in this genome):
1) Cob(II)yrinate a,c diamide => Adenosyl cobyrinate a,c diamide. 2 ATP + 2 Cob(II)yrinate a,c diamide + [Reduced NADPH---hemoprotein reductase] <=> 2 Triphosphate + 2 Adenosyl cobyrinate a,c diamide + [Oxidized NADPH---hemoprotein reductase] (R12184, EC 2.5.1.17). Catalysed by cob(I)alamin adenosyltransferase: cobO (NNL38_10590).
2) Adenosyl cobyrinate a,c diamide => Adenosyl cobyrinate hexaamide. Adenosyl cobyrinate a,c diamide + 4 L-Glutamine + 4 ATP + 4 H2O <=> Adenosyl cobyrinate hexaamide + 4 L-Glutamate + 4 Orthophosphate + 4 ADP (R05225, EC 6.3.5.10). Catalysed by adenosylcobyric acid synthase: NNL38_23545.
3) Adenosyl cobyrinate hexaamide => Adenosyl cobinamide. ATP + Adenosyl cobyrinate hexaamide + (R)-1-Aminopropan-2-ol <=> ADP + Orthophosphate + Adenosyl cobinamide (R07302, EC 6.3.1.10). Catalysed by adenosylcobinamide-phosphate synthase: NNL38_13470.
4) Adenosyl cobinamide => Adenosyl cobinamide phosphate. Adenosyl cobinamide + ATP <=> Adenosyl cobinamide phosphate + ADP (R05221, EC 2.7.1.156). Catalysed by adenosylcobinamide kinase / adenosylcobinamide-phosphate guanylyltransferase: cobU (NNL38_23535). Alternatively: Adenosyl cobinamide + GTP <=> Adenosyl cobinamide phosphate + GDP (R06558, EC 2.7.1.156). Catalysed by adenosylcobinamide kinase / adenosylcobinamide-phosphate guanylyltransferase: cobU.
* Alternative to steps 3-4: Adenosyl cobyrinate hexaamide => Adenosyl cobinamide phosphate. Adenosyl cobyrinate hexaamide + D-1-Aminopropan-2-ol O-phosphate + ATP <=> Adenosyl cobinamide phosphate + ADP + Orthophosphate (R06529, EC 6.3.1.10). Catalysed by adenosylcobinamide-phosphate synthase: NNL38_13470.
5) Adenosyl cobinamide phosphate => Adenosine-GDP-cobinamide. Adenosyl cobinamide phosphate + GTP <=> Adenosine-GDP-cobinamide + Diphosphate (R05222, EC 2.7.7.62). Catalysed by adenosylcobinamide kinase / adenosylcobinamide-phosphate guanylyltransferase: cobU.
6) New starting compound: Dimethylbenzimidazole => N1-(5-Phospho-alpha-D-ribosyl)-5,6-dimethylbenzimidazole. Nicotinate D-ribonucleotide + Dimethylbenzimidazole <=> Nicotinate + N1-(5-Phospho-alpha-D-ribosyl)-5,6-dimethylbenzimidazole + H+ (R04148, EC 2.4.2.21). Catalysed by nicotinate-nucleotide--dimethylbenzimidazole phosphoribosyltransferase: cobT (NNL38_10580).
7) N1-(5-Phospho-alpha-D-ribosyl)-5,6-dimethylbenzimidazole => alpha-Ribazole. N1-(5-Phospho-alpha-D-ribosyl)-5,6-dimethylbenzimidazole + H2O <=> alpha-Ribazole + Orthophosphate (R04594, EC 3.1.3.73). Catalysed by alpha-ribazole phosphatase: NNL38_23540.
8) Adenosine-GDP-cobinamide + alpha-Ribazole => Cobamide coenzyme. Cobamide coenzyme + GMP <=> Adenosine-GDP-cobinamide + alpha-Ribazole (R05223, EC 2.7.8.26). Catalysed by adenosylcobinamide-GDP ribazoletransferase: NNL38_10585.

Riboflavin biosynthesis, plants and bacteria, GTP => riboflavin/FMN/FAD (module M00125, complete in this genome):
1) GTP => 2,5-Diamino-6-(5-phospho-D-ribosylamino)pyrimidin-4(3H)-one. GTP + 4 H2O <=> Formate + 2,5-Diamino-6-(5-phospho-D-ribosylamino)pyrimidin-4(3H)-one + 2 Orthophosphate (R00425, EC 3.5.4.25). Catalysed by GTP cyclohydrolase II: NNL38_06695, ribA (NNL38_22530); 3,4-dihydroxy 2-butanone 4-phosphate synthase / GTP cyclohydrolase II: ribBA (NNL38_12355).
2) 2,5-Diamino-6-(5-phospho-D-ribosylamino)pyrimidin-4(3H)-one => 5-Amino-6-(5'-phosphoribosylamino)uracil. 2,5-Diamino-6-(5-phospho-D-ribosylamino)pyrimidin-4(3H)-one + H2O <=> 5-Amino-6-(5'-phosphoribosylamino)uracil + Ammonia (R03459, EC 3.5.4.26). Catalysed by diaminohydroxyphosphoribosylaminopyrimidine deaminase / 5-amino-6-(5-phosphoribosylamino)uracil reductase: ribD (NNL38_12365).
3) 5-Amino-6-(5'-phosphoribosylamino)uracil => 5-Amino-6-(5'-phospho-D-ribitylamino)uracil. 5-Amino-6-(5'-phospho-D-ribitylamino)uracil + NADP+ <=> 5-Amino-6-(5'-phosphoribosylamino)uracil + NADPH + H+ (R03458, EC 1.1.1.193). Catalysed by diaminohydroxyphosphoribosylaminopyrimidine deaminase / 5-amino-6-(5-phosphoribosylamino)uracil reductase: ribD.
4) 5-Amino-6-(5'-phospho-D-ribitylamino)uracil => 5-Amino-6-(1-D-ribitylamino)uracil. 5-Amino-6-(5'-phospho-D-ribitylamino)uracil + H2O <=> 5-Amino-6-(1-D-ribitylamino)uracil + Orthophosphate (R07280, EC 3.1.3.104). Catalysed by FMN hydrolase / 5-amino-6-(5-phospho-D-ribitylamino)uracil phosphatase: yigB (NNL38_15540).
5) New starting compound: D-Ribulose 5-phosphate => L-3,4-Dihydroxybutan-2-one 4-phosphate. D-Ribulose 5-phosphate <=> L-3,4-Dihydroxybutan-2-one 4-phosphate + Formate (R07281, EC 4.1.99.12). Catalysed by 3,4-dihydroxy 2-butanone 4-phosphate synthase: ribB (NNL38_24030); 3,4-dihydroxy 2-butanone 4-phosphate synthase / GTP cyclohydrolase II: ribBA.
6) 5-Amino-6-(1-D-ribitylamino)uracil + L-3,4-Dihydroxybutan-2-one 4-phosphate => 6,7-Dimethyl-8-(D-ribityl)lumazine. 5-Amino-6-(1-D-ribitylamino)uracil + L-3,4-Dihydroxybutan-2-one 4-phosphate <=> 6,7-Dimethyl-8-(D-ribityl)lumazine + 2 H2O + Orthophosphate (R04457, EC 2.5.1.78). Catalysed by 6,7-dimethyl-8-ribityllumazine synthase: ribE (NNL38_12350).
7) 6,7-Dimethyl-8-(D-ribityl)lumazine => Riboflavin. 2 6,7-Dimethyl-8-(D-ribityl)lumazine <=> Riboflavin + 5-Amino-6-(1-D-ribitylamino)uracil (R00066, EC 2.5.1.9). Catalysed by riboflavin synthase: NNL38_09345, NNL38_12360, NNL38_20625.
8) Riboflavin => FMN. ATP + Riboflavin <=> ADP + FMN (R00549, EC 2.7.1.26). Catalysed by riboflavin kinase / FMN adenylyltransferase: ribF (NNL38_13205).
9) FMN => FAD. ATP + FMN <=> Diphosphate + FAD (R00161, EC 2.7.7.2). Catalysed by riboflavin kinase / FMN adenylyltransferase: ribF.

Menaquinone biosynthesis, chorismate (+ polyprenyl-PP) => menaquinol (module M00116, complete in this genome):
1) Chorismate <=> Isochorismate (R01717, EC 5.4.4.2). Catalysed by menaquinone-specific isochorismate synthase: NNL38_11230.
2) Isochorismate => 2-Succinyl-5-enolpyruvyl-6-hydroxy-3-cyclohexene-1-carboxylate. Isochorismate + 2-Oxoglutarate <=> 2-Succinyl-5-enolpyruvyl-6-hydroxy-3-cyclohexene-1-carboxylate + CO2 (R08165, EC 2.2.1.9). Catalysed by 2-succinyl-5-enolpyruvyl-6-hydroxy-3-cyclohexene-1-carboxylate synthase: menD (NNL38_11225).
3) 2-Succinyl-5-enolpyruvyl-6-hydroxy-3-cyclohexene-1-carboxylate => (1R,6R)-6-Hydroxy-2-succinylcyclohexa-2,4-diene-1-carboxylate. 2-Succinyl-5-enolpyruvyl-6-hydroxy-3-cyclohexene-1-carboxylate <=> (1R,6R)-6-Hydroxy-2-succinylcyclohexa-2,4-diene-1-carboxylate + Pyruvate (R08166, EC 4.2.99.20). Catalysed by 2-succinyl-6-hydroxy-2,4-cyclohexadiene-1-carboxylate synthase: menH (NNL38_11220).
4) (1R,6R)-6-Hydroxy-2-succinylcyclohexa-2,4-diene-1-carboxylate => 2-Succinylbenzoate. 2-Succinylbenzoate + H2O <=> (1R,6R)-6-Hydroxy-2-succinylcyclohexa-2,4-diene-1-carboxylate (R04031, EC 4.2.1.113). Catalysed by o-succinylbenzoate synthase: menC (NNL38_11215).
5) 2-Succinylbenzoate => 2-Succinylbenzoyl-CoA. ATP + 2-Succinylbenzoate + CoA <=> AMP + Diphosphate + 2-Succinylbenzoyl-CoA (R04030, EC 6.2.1.26). Catalysed by o-succinylbenzoate---CoA ligase: menE (NNL38_11210).
6) 2-Succinylbenzoyl-CoA => 1,4-Dihydroxy-2-naphthoyl-CoA. 2-Succinylbenzoyl-CoA <=> 1,4-Dihydroxy-2-naphthoyl-CoA + H2O (R07263, EC 4.1.3.36). Catalysed by naphthoate synthase: NNL38_07495.
7) 1,4-Dihydroxy-2-naphthoyl-CoA => 1,4-Dihydroxy-2-naphthoate. 1,4-Dihydroxy-2-naphthoyl-CoA + H2O <=> 1,4-Dihydroxy-2-naphthoate + CoA (R07262, EC 3.1.2.28). Catalysed by 1,4-dihydroxy-2-naphthoyl-CoA hydrolase: NNL38_16685.
8) 1,4-Dihydroxy-2-naphthoate + all-trans-Polyprenyl diphosphate => Demethylmenaquinol. all-trans-Polyprenyl diphosphate + 1,4-Dihydroxy-2-naphthoate <=> Demethylmenaquinol + Diphosphate + CO2 (R10757, EC 2.5.1.74). Catalysed by 1,4-dihydroxy-2-naphthoate polyprenyltransferase: NNL38_00970.
9) Demethylmenaquinol => Menaquinol. Demethylmenaquinol + S-Adenosyl-L-methionine <=> Menaquinol + S-Adenosyl-L-homocysteine (R09736, EC 2.1.1.163). Catalysed by demethylmenaquinone methyltransferase / 2-methoxy-6-polyprenyl-1,4-benzoquinol methylase: ubiE (NNL38_15655).

Ubiquinone biosynthesis, prokaryotes, chorismate (+ polyprenyl-PP) => ubiquinol (module M00117, complete in this genome):
1) Chorismate <=> 4-Hydroxybenzoate. 4-Hydroxybenzoate + Pyruvate <=> Chorismate (R01302, EC 4.1.3.40). Catalysed by chorismate lyase: NNL38_00510.
2) 4-Hydroxybenzoate + all-trans-Polyprenyl diphosphate => 4-Hydroxy-3-polyprenylbenzoate. all-trans-Polyprenyl diphosphate + 4-Hydroxybenzoate <=> 4-Hydroxy-3-polyprenylbenzoate + Diphosphate (R05000, EC 2.5.1.39). Catalysed by 4-hydroxybenzoate polyprenyltransferase: ubiA (NNL38_00515).
3) 4-Hydroxy-3-polyprenylbenzoate => 2-Polyprenylphenol. 2-Polyprenylphenol + CO2 <=> 4-Hydroxy-3-polyprenylbenzoate (R04985, EC 4.1.1.98). Catalysed by 4-hydroxy-3-polyprenylbenzoate decarboxylase: ubiD (NNL38_00315); flavin prenyltransferase: NNL38_14230.
4) 2-Polyprenylphenol => 2-Polyprenyl-6-hydroxyphenol. 2-Polyprenylphenol + NADPH + H+ + Oxygen <=> 2-Polyprenyl-6-hydroxyphenol + NADP+ + H2O (R08768, EC 1.14.13.240). Catalysed by 2-polyprenylphenol 6-hydroxylase: NNL38_02345.
5) 2-Polyprenyl-6-hydroxyphenol => 2-Polyprenyl-6-methoxyphenol. 2-Polyprenyl-6-hydroxyphenol + S-Adenosyl-L-methionine <=> 2-Polyprenyl-6-methoxyphenol + S-Adenosyl-L-homocysteine (R08769, EC 2.1.1.222). Catalysed by 2-polyprenyl-6-hydroxyphenyl methylase / 3-demethylubiquinone-9 3-methyltransferase: ubiG (NNL38_05315).
6) 2-Polyprenyl-6-methoxyphenol => 2-Methoxy-6-all-trans-polyprenyl-1,4-benzoquinol. 2-Polyprenyl-6-methoxyphenol + Oxygen <=> 2-Methoxy-6-all-trans-polyprenyl-1,4-benzoquinol + H2O (R12658, EC 1.14.13.-). Catalysed by 2-octaprenyl-6-methoxyphenol hydroxylase: ubiH (NNL38_02340).
7) 2-Methoxy-6-all-trans-polyprenyl-1,4-benzoquinol => 5-Methoxy-2-methyl-3-(all-trans-polyprenyl)benzene-1,4-diol. S-Adenosyl-L-methionine + 2-Methoxy-6-all-trans-polyprenyl-1,4-benzoquinol <=> S-Adenosyl-L-homocysteine + 5-Methoxy-2-methyl-3-(all-trans-polyprenyl)benzene-1,4-diol (R09737, EC 2.1.1.201). Catalysed by demethylmenaquinone methyltransferase / 2-methoxy-6-polyprenyl-1,4-benzoquinol methylase: ubiE.
8) 5-Methoxy-2-methyl-3-(all-trans-polyprenyl)benzene-1,4-diol => 3-Demethylubiquinol. 5-Methoxy-2-methyl-3-(all-trans-polyprenyl)benzene-1,4-diol + Reduced acceptor + Oxygen <=> 3-Demethylubiquinol + Acceptor + H2O (R12067, EC 1.14.99.60). Catalysed by 3-demethoxyubiquinol 3-hydroxylase: NNL38_03455.
9) 3-Demethylubiquinol => Ubiquinol. S-Adenosyl-L-methionine + 3-Demethylubiquinol <=> S-Adenosyl-L-homocysteine + Ubiquinol (R12657, EC 2.1.1.64). Catalysed by 2-polyprenyl-6-hydroxyphenyl methylase / 3-demethylubiquinone-9 3-methyltransferase: ubiG.

Thiamine biosynthesis, prokaryotes, AIR (+ DXP/tyrosine) => TMP/TPP (module M00127, complete in this genome):
1) Sulfur-carrier protein => Adenylyl-[sulfur-carrier protein]. Sulfur-carrier protein + ATP <=> Adenylyl-[sulfur-carrier protein] + Diphosphate (R07459, EC 2.7.7.73). Catalysed by sulfur carrier protein ThiS adenylyltransferase: NNL38_15700.
2) Adenylyl-[sulfur-carrier protein] => Thiocarboxy-[sulfur-carrier protein]. [Enzyme]-S-sulfanylcysteine + Adenylyl-[sulfur-carrier protein] + Reduced acceptor <=> AMP + Thiocarboxy-[sulfur-carrier protein] + [Enzyme]-cysteine + Acceptor (R07461, EC 2.8.1.4). Catalysed by tRNA uracil 4-sulfurtransferase: thiI (NNL38_12300).
3) New starting compound: L-Tyrosine => Iminoglycine. L-Tyrosine + S-Adenosyl-L-methionine + Reduced acceptor <=> Iminoglycine + 4-Cresol + 5'-Deoxyadenosine + L-Methionine + Acceptor (R10246, EC 4.1.99.19). Catalysed by 2-iminoacetate synthase: thiH (NNL38_15685).
4) 1-Deoxy-D-xylulose 5-phosphate + Iminoglycine + Thiocarboxy-[sulfur-carrier protein] => 2-[(2R,5Z)-2-Carboxy-4-methylthiazol-5(2H)-ylidene]ethyl phosphate. 1-Deoxy-D-xylulose 5-phosphate + Iminoglycine + Thiocarboxy-[sulfur-carrier protein] <=> 2-[(2R,5Z)-2-Carboxy-4-methylthiazol-5(2H)-ylidene]ethyl phosphate + Sulfur-carrier protein + 2 H2O (R10247, EC 2.8.1.10). Catalysed by thiazole synthase: NNL38_15690.
5) 2-[(2R,5Z)-2-Carboxy-4-methylthiazol-5(2H)-ylidene]ethyl phosphate => 2-(2-Carboxy-4-methylthiazol-5-yl)ethyl phosphate. Reaction R09977.
6) New starting compound: Aminoimidazole ribotide => 4-Amino-2-methyl-5-(phosphooxymethyl)pyrimidine. Aminoimidazole ribotide + S-Adenosyl-L-methionine <=> 4-Amino-2-methyl-5-(phosphooxymethyl)pyrimidine + 5'-Deoxyadenosine + L-Methionine + Formate + CO (R03472, EC 4.1.99.17). Catalysed by phosphomethylpyrimidine synthase: thiC (NNL38_15710).
7) 4-Amino-2-methyl-5-(phosphooxymethyl)pyrimidine => 4-Amino-5-hydroxymethyl-2-methylpyrimidine diphosphate. ATP + 4-Amino-2-methyl-5-(phosphooxymethyl)pyrimidine <=> ADP + 4-Amino-5-hydroxymethyl-2-methylpyrimidine diphosphate (R04509, EC 2.7.4.7). Catalysed by hydroxymethylpyrimidine/phosphomethylpyrimidine kinase: thiD (NNL38_16595).
8) 4-Amino-5-hydroxymethyl-2-methylpyrimidine diphosphate + 2-(2-Carboxy-4-methylthiazol-5-yl)ethyl phosphate => Thiamin monophosphate. 4-Amino-5-hydroxymethyl-2-methylpyrimidine diphosphate + 2-(2-Carboxy-4-methylthiazol-5-yl)ethyl phosphate <=> Thiamin monophosphate + Diphosphate + CO2 (R10712, EC 2.5.1.3). Catalysed by thiamine-phosphate pyrophosphorylase: thiE (NNL38_15705), thiE (NNL38_17005).
9) Thiamin monophosphate => Thiamin diphosphate. ATP + Thiamin monophosphate <=> ADP + Thiamin diphosphate (R00617, EC 2.7.4.16). Catalysed by thiamine-monophosphate kinase: thiL (NNL38_12340).

Siroheme biosynthesis, glutamyl-tRNA => siroheme (module M00846, complete in this genome):
1) L-Glutamyl-tRNA(Glu) => (S)-4-Amino-5-oxopentanoate. Reaction R04109 (hemA), as in step 2 of module M00121.
2) (S)-4-Amino-5-oxopentanoate => 5-Aminolevulinate. Reaction R02272 (hemL, NNL38_18360), as in step 3 of module M00121.
3) 5-Aminolevulinate => Porphobilinogen. Reaction R00036 (hemB), as in step 4 of module M00121.
4) Porphobilinogen => Hydroxymethylbilane. Reaction R00084 (hemC), as in step 5 of module M00121.
5) Hydroxymethylbilane => Uroporphyrinogen III. Reaction R03165 (NNL38_15585), as in step 6 of module M00121.
6) Uroporphyrinogen III => Precorrin 2. 2 S-Adenosyl-L-methionine + Uroporphyrinogen III <=> 2 S-Adenosyl-L-homocysteine + Precorrin 2 (R03194, EC 2.1.1.107). Catalysed by uroporphyrin-III C-methyltransferase / precorrin-2 dehydrogenase / sirohydrochlorin ferrochelatase: cobA (NNL38_05025), cysG (NNL38_14375); uroporphyrin-III C-methyltransferase: NNL38_15590.
7) Precorrin 2 => Sirohydrochlorin. Precorrin 2 + NAD+ <=> Sirohydrochlorin + NADH + H+ (R03947, EC 1.3.1.76). Catalysed by uroporphyrin-III C-methyltransferase / precorrin-2 dehydrogenase / sirohydrochlorin ferrochelatase: cobA, cysG; precorrin-2 dehydrogenase: NNL38_24200.
8) Sirohydrochlorin => Siroheme. Siroheme + 2 H+ <=> Fe2+ + Sirohydrochlorin (R02864, EC 4.99.1.4). Catalysed by uroporphyrin-III C-methyltransferase / precorrin-2 dehydrogenase / sirohydrochlorin ferrochelatase: cobA, cysG.

Pyridoxal phosphate biosynthesis, erythrose-4P => pyridoxal-P (module M00124, complete in this genome):
1) D-Erythrose 4-phosphate <=> 4-Phospho-D-erythronate. D-Erythrose 4-phosphate + NAD+ + H2O <=> 4-Phospho-D-erythronate + NADH + H+ (R01825, EC 1.2.1.72). Catalysed by D-erythrose 4-phosphate dehydrogenase: epd (NNL38_02270).
2) 4-Phospho-D-erythronate <=> 2-Oxo-3-hydroxy-4-phosphobutanoate. 4-Phospho-D-erythronate + NAD+ <=> 2-Oxo-3-hydroxy-4-phosphobutanoate + NADH + H+ (R04210, EC 1.1.1.290). Catalysed by erythronate-4-phosphate dehydrogenase: NNL38_11430.
3) 2-Oxo-3-hydroxy-4-phosphobutanoate <=> O-Phospho-4-hydroxy-L-threonine. O-Phospho-4-hydroxy-L-threonine + 2-Oxoglutarate <=> 2-Oxo-3-hydroxy-4-phosphobutanoate + L-Glutamate (R05085, EC 2.6.1.52). Catalysed by phosphoserine aminotransferase: serC (NNL38_05325).
4) O-Phospho-4-hydroxy-L-threonine => 2-Amino-3-oxo-4-phosphonooxybutyrate. O-Phospho-4-hydroxy-L-threonine + NAD+ <=> 2-Amino-3-oxo-4-phosphonooxybutyrate + NADH + H+ (R05681, EC 1.1.1.262). Catalysed by 4-hydroxythreonine-4-phosphate dehydrogenase: pdxA (NNL38_14140).
5) 2-Amino-3-oxo-4-phosphonooxybutyrate => 3-Amino-2-oxopropyl phosphate. 2-Amino-3-oxo-4-phosphonooxybutyrate <=> 3-Amino-2-oxopropyl phosphate + CO2 (R07406, EC 1.1.1.262). Catalysed by 4-hydroxythreonine-4-phosphate dehydrogenase: pdxA.
6) 3-Amino-2-oxopropyl phosphate => Pyridoxine phosphate. 3-Amino-2-oxopropyl phosphate + 1-Deoxy-D-xylulose 5-phosphate <=> Pyridoxine phosphate + Orthophosphate + 2 H2O (R05838, EC 2.6.99.2). Catalysed by pyridoxine 5-phosphate synthase: pdxJ (NNL38_02440).
7) Pyridoxine phosphate => Pyridoxal phosphate. Pyridoxine phosphate + Oxygen <=> Hydrogen peroxide + Pyridoxal phosphate (R00278, EC 1.4.3.5). Catalysed by pyridoxamine 5'-phosphate oxidase: pdxH (NNL38_19645).

De novo pyrimidine biosynthesis, glutamine (+ PRPP) => UMP (module M00051, complete in this genome):
1) L-Glutamine => Carbamoyl phosphate. 2 ATP + L-Glutamine + HCO3- + H2O <=> 2 ADP + Orthophosphate + L-Glutamate + Carbamoyl phosphate (R00575, EC 6.3.5.5). Catalysed by carbamoyl-phosphate synthase large subunit: carB (NNL38_13165); carbamoyl-phosphate synthase small subunit: carA (NNL38_13170).
2) Carbamoyl phosphate => N-Carbamoyl-L-aspartate. Carbamoyl phosphate + L-Aspartate <=> Orthophosphate + N-Carbamoyl-L-aspartate (R01397, EC 2.1.3.2). Catalysed by aspartate carbamoyltransferase catalytic subunit: pyrB (NNL38_13795); aspartate carbamoyltransferase regulatory subunit: pyrI (NNL38_13800).
3) N-Carbamoyl-L-aspartate => (S)-Dihydroorotate. (S)-Dihydroorotate + H2O <=> N-Carbamoyl-L-aspartate (R01993, EC 3.5.2.3). Catalysed by dihydroorotase: pyrC (NNL38_05555).
4) (S)-Dihydroorotate => Orotate. (S)-Dihydroorotate + Quinone <=> Orotate + Hydroquinone (R01868, EC 1.3.5.2). Catalysed by dihydroorotate dehydrogenase: pyrD (NNL38_07975).
5) Orotate + 5-Phospho-alpha-D-ribose 1-diphosphate => Orotidine 5'-phosphate. Orotidine 5'-phosphate + Diphosphate <=> Orotate + 5-Phospho-alpha-D-ribose 1-diphosphate (R01870, EC 2.4.2.10). Catalysed by orotate phosphoribosyltransferase: pyrE (NNL38_00750).
6) Orotidine 5'-phosphate => UMP. Orotidine 5'-phosphate <=> UMP + CO2 (R00965, EC 4.1.1.23). Catalysed by orotidine-5'-phosphate decarboxylase: pyrF (NNL38_05360).

Pyrimidine ribonucleotide biosynthesis, UMP => UDP/UTP,CDP/CTP (module M00052, complete in this genome):
1) UMP <=> UDP. ATP + UMP <=> ADP + UDP (R00158, EC 2.7.4.22). Catalysed by uridylate kinase: pyrH (NNL38_03010).
2) UDP <=> UTP. ATP + UDP <=> ADP + UTP (R00156, EC 2.7.4.6). Catalysed by nucleoside-diphosphate kinase: ndk (NNL38_12500).
3) UTP => CTP. ATP + UTP + Ammonia <=> ADP + Orthophosphate + CTP (R00571, EC 6.3.4.2). Catalysed by CTP synthase: NNL38_02470. Alternatively: ATP + UTP + L-Glutamine + H2O <=> ADP + Orthophosphate + CTP + L-Glutamate (R00573, EC 6.3.4.2). Catalysed by CTP synthase: NNL38_02470.
4) CTP <=> CDP. ATP + CDP <=> ADP + CTP (R00570, EC 2.7.4.6). Catalysed by nucleoside-diphosphate kinase: ndk.

NAD biosynthesis, aspartate => quinolinate => NAD (module M00115, complete in this genome):
1) L-Aspartate => Iminoaspartate. L-Aspartate + Oxygen <=> Iminoaspartate + Hydrogen peroxide (R00481, EC 1.4.3.16). Catalysed by L-aspartate oxidase: nadB (NNL38_02390).
2) Iminoaspartate => Quinolinate. Quinolinate + 2 H2O + Orthophosphate <=> Iminoaspartate + Glycerone phosphate (R04292, EC 2.5.1.72). Catalysed by quinolinate synthase: nadA (NNL38_04915).
3) Quinolinate => Nicotinate D-ribonucleotide. Nicotinate D-ribonucleotide + Diphosphate + CO2 <=> Quinolinate + 5-Phospho-alpha-D-ribose 1-diphosphate (R03348, EC 2.4.2.19). Catalysed by nicotinate-nucleotide pyrophosphorylase (carboxylating): nadC (NNL38_01885).
4) Nicotinate D-ribonucleotide => Deamino-NAD+. ATP + Nicotinate D-ribonucleotide <=> Diphosphate + Deamino-NAD+ (R03005, EC 2.7.7.18). Catalysed by nicotinate-nucleotide adenylyltransferase: NNL38_23965.
5) Deamino-NAD+ => NAD+. ATP + Deamino-NAD+ + Ammonia <=> AMP + Diphosphate + NAD+ (R00189, EC 6.3.1.5). Catalysed by NAD+ synthase: nadE (NNL38_23970).

Coenzyme A biosynthesis, pantothenate => CoA (module M00120, complete in this genome):
1) Pantothenate => D-4'-Phosphopantothenate. ATP + Pantothenate <=> ADP + D-4'-Phosphopantothenate (R03018, EC 2.7.1.33). Catalysed by type III pantothenate kinase: NNL38_15145.
2) D-4'-Phosphopantothenate => (R)-4'-Phosphopantothenoyl-L-cysteine. CTP + D-4'-Phosphopantothenate + L-Cysteine <=> CMP + Diphosphate + (R)-4'-Phosphopantothenoyl-L-cysteine (R04231, EC 6.3.2.5). Catalysed by phosphopantothenoylcysteine decarboxylase / phosphopantothenate---cysteine ligase: coaBC (NNL38_00760).
3) (R)-4'-Phosphopantothenoyl-L-cysteine => Pantetheine 4'-phosphate. (R)-4'-Phosphopantothenoyl-L-cysteine <=> Pantetheine 4'-phosphate + CO2 (R03269, EC 4.1.1.36). Catalysed by phosphopantothenoylcysteine decarboxylase / phosphopantothenate---cysteine ligase: coaBC.
